Glutamate metabolism in Streptococcus agalactiae MRI Z1 216
Subsystem of AGORA2 Streptococcus agalactiae MRI Z1 216, a genome-scale metabolic model of Streptococcus agalactiae MRI Z1 216, version 2.01. It holds 6 reactions and 6 genes.

reaction | equation | compartment | EC | gene rule | PMID
glutamate racemase | D-Glutamate <-> L-glutamate | cytosol | 5.1.1.3 | 1154879.3.1704.peg | -
L-Alanine Transaminase | 2-Oxoglutarate + L-alanine <-> L-glutamate + Pyruvate | cytosol | 2.6.1.2 | 1154879.3.1421.peg | -
ATP:L-glutamate 1-phosphotransferase | ATP + L-glutamate + H+ <-> ADP + L-Glutamyl 1-phosphate | cytosol | - | SAG0164_RS13555 or QOR44_RS08600 [WP_001096753.1] | -
Glutamine Synthetase | ATP + L-glutamate + Ammonium -> ADP + L-glutamine + H+ + phosphate | cytosol | 6.3.1.2 | 1154879.3.106_18.peg | -
glutamate dehydrogenase (NADP) | L-glutamate + H2O + NADP+ <-> 2-Oxoglutarate + H+ + NADPH + Ammonium | cytosol | 1.4.1.4 | 1154879.3.355_8.peg | -
1-pyrroline-5-carboxylate dehydrogenase | 1-Pyrroline-5-carboxylate + 2 H2O + NAD+ -> L-glutamate + H+ + NADH | cytosol | 1.5.1.12 | - | -

Genes: 1154879.3.1421.peg, SAG0164_RS13555, QOR44_RS08600, 1154879.3.106_18.peg, 1154879.3.355_8.peg, 1154879.3.1704.peg